Organism: Homo sapiens
Category: Metabolite Pathway / Metabolic

## Summary
A triglyceride (TG, triacylglycerol, TAG, or triacylglyceride) is an ester derived from glycerol and three fatty acids. Triglycerides are the main constituents of body fat in humans and other animals, as well as vegetable fat. They are also present in the blood to enable the bidirectional transference of adipose fat and blood glucose from the liver, and are a major component of human skin oils. (Wikipedia) De novo biosynthesis of triglycerides is also known as the phosphatidic acid pathway, and it is mainly associated with the liver and adipose tissue. All membrane-localized enzymes are coloured dark green in the image. First, dihydroxyacetone phosphate (or glycerone phosphate) from glycolysis is used by the cytosolic enzyme glycerol-3-phosphate dehydrogenase [NAD(+)] to synthesize sn-glycerol 3-phosphate. Second, the mitochondrial outer membrane enzyme glycerol-3-phosphate acyltransferase esterifies an acyl-group to the sn-1 position of sn-glycerol 3-phosphate to form 1-acyl-sn-glycerol 3-phosphate (lysophosphatidic acid or LPA). The next three steps are localized to the endoplasmic reticulum membrane. The enzyme 1-acyl-sn-glycerol-3-phosphate acyltransferase converts LPA into phosphatidic acid (1,2-diacyl-sn-glycerol 3-phosphate) by esterifying an acyl-group to the sn-2 position of the glycerol backbone. Next, magnesium-dependent phosphatidate phosphatase catalyzes the conversion of phosphatidic acid into diacylglycerol. Last, the enzyme diacylglycerol O-acyltransferase synthesizes triacylglycerol from diacylglycerol and a fatty acyl-CoA.

## Reactions and transport
1. NADH + Dihydroxyacetone phosphate + Hydrogen Ion => NAD + Glycerol 3-phosphate; enzyme: Glycerol-3-phosphate dehydrogenase [NAD(+)], cytoplasmic (GPD1)
2. Isoeicosanoyl-CoA + Glycerol 3-phosphate => Coenzyme A + LPA(i-20:0/0:0); enzyme: Glycerol-3-phosphate acyltransferase 1, mitochondrial (GPAM)
3. LPA(i-20:0/0:0) + Tetradecanoyl-CoA => Coenzyme A + PA(i-20:0/14:0); enzyme: 1-acyl-sn-glycerol-3-phosphate acyltransferase alpha (AGPAT1)
4. Water + PA(i-20:0/14:0) => DG(i-20:0/14:0/0:0) + Phosphate; enzyme: Phosphatidate phosphatase LPIN1 (LPIN1)
5. Anteisopentadecanoyl-CoA + DG(i-20:0/14:0/0:0) => Coenzyme A + TG(i-20:0/14:0/a-15:0); enzyme: Diacylglycerol O-acyltransferase 1 (DGAT1)

## Linked pathways
Glycolysis via Dihydroxyacetone phosphate

## Proteins
Glycerol-3-phosphate acyltransferase 1, mitochondrial (GPAM, Q9HCL2); Glycerol-3-phosphate dehydrogenase [NAD(+)], cytoplasmic (GPD1, P21695); 1-acyl-sn-glycerol-3-phosphate acyltransferase alpha (AGPAT1, Q99943); Diacylglycerol O-acyltransferase 1 (DGAT1, O75907); Phosphatidate phosphatase LPIN1 (LPIN1, Q14693)

## Metabolites
Anteisopentadecanoyl-CoA; Coenzyme A; DG(i-20:0/14:0/0:0); Dihydroxyacetone phosphate; Glycerol 3-phosphate; Hydrogen Ion; Isoeicosanoyl-CoA; LPA(i-20:0/0:0); NAD; NADH; PA(i-20:0/14:0); Phosphate; TG(i-20:0/14:0/a-15:0); Tetradecanoyl-CoA; Water

## References
PMID 18238778, PMID 21873652, PMID 16214399, PMID 8944226, PMID 24549054, PMID 7772607, PMID 14702039, PMID 17974005

Pathway: De Novo Triacylglycerol Biosynthesis TG(i-20:0/14:0/a-15:0) (SMP0039938, PW040842)